# Cationic antimicrobial peptide (CAMP) resistance - Sinorhizobium fredii NGR234
KEGG pathway rhi01503
Organism: Sinorhizobium fredii NGR234 (Prokaryotes > Bacteria > Alphaproteobacteria > Sinorhizobium)
The steps and any description are KEGG's general ones. This genome's genes are matched to them by orthology.
Class: Human Diseases > Drug resistance: antimicrobial

Cationic antimicrobial peptides (CAMPs) play an important role in host defense against microbial infection and are key components of the innate immune response. These are found among all classes of life ranging from prokaryotes to humans. In addition to the natural peptides, thousands of synthetic variants have been produced. CAMPs weaken the integrity of the bacterial inner and outer membranes and subsequently kill bacterial cells. On the other hand, bacteria have developed a number of mechanisms against CAMPs. These resistance mechanisms include decreased affinity to CAMPs by substitution of anionic cell surface constituents with cationic molecules; biosynthesis and crosslinking of cell envelope components; external trapping mechanisms that bind or neutralize the CAMPs by direct secretion of proteins, or the release of CAMPs binding molecules from the host cell surface; membrane efflux pumps; and production of peptidases.

## Interactions and regulation (reference wiring, genes placed by orthology)
- Key: -> activation, -| inhibition, => induced expression, =| repressed expression, --- binding, -+- dissociation, ..> indirect effect, -/- lost interaction, ... state change.
- NGR_b18910 [prtC] group (NGR_b18910 [prtC], NGR_b08100 [prtC], NGR_c05540 [prtC], NGR_c20180 [prtC], NGR_c27300 [prtC], NGR_c11430 [prtC], NGR_c11490 [prtC]) -| LL-37
- NGR_b16200 [cpxR] => NGR_c11140 [amiABC]; degQ group (degQ, degP, NGR_b08960 [degP], NGR_c07830 [degP], NGR_a00200 [degP]); ppiA
- NGR_c19590 [acrA]/NGR_c35220 [acrA]/NGR_c28560 [acrA] --- NGR_c35210 [acrB]/NGR_c28570 [acrB]/NGR_c19600 [acrB]
- the complex of NGR_c19590 [acrA]/NGR_c35220 [acrA]/NGR_c28560 [acrA] + NGR_c35210 [acrB]/NGR_c28570 [acrB]/NGR_c19600 [acrB] --- tolC
- lpxA -> KDO2-lipid A

## Genes
- NGR_b14100: hypothetical protein [K03760; EC 2.7.8.43]
- NGR_b18910: putative protease [K01406; EC 3.4.24.40]
- NGR_b08100: possible protease [K01406; EC 3.4.24.40]
- NGR_c05540: hypothetical protein [K01406; EC 3.4.24.40]
- NGR_c20180: putative calcium-binding hemolysin-like protein [K01406; EC 3.4.24.40]
- NGR_c27300: hypothetical protein [K01406; EC 3.4.24.40]
- NGR_c11430: possible protease [K01406; EC 3.4.24.40]
- NGR_c11490: hypothetical protein [K01406; EC 3.4.24.40]
- NGR_b16200: probable two-component response regulator protein [K07662]
- NGR_c11140: N-acetylmuramoyl-L-alanine amidase [K01448; EC 3.5.1.28]
- degQ (NGR_b05830): protease do precursor [K04771; EC 3.4.21.107]
- NGR_b08960: putative serine protease do-like precursor [K04771; EC 3.4.21.107]
- NGR_c07830: serine protease do-like precursor [K04771; EC 3.4.21.107]
- degP (NGR_c20240): serine protease [K04771; EC 3.4.21.107]
- NGR_a00200: putative periplasmic serine protease, DO/DeqQ family [K04771; EC 3.4.21.107]
- ppiA (NGR_c15820): peptidyl-prolyl cis-trans isomerase, cyclophilin type [K03767; EC 5.2.1.8]
- NGR_c19590: efflux transporter, RND family, MFP subunit [K03585]
- NGR_c35220: putative efflux transporter, RND family, MFP subunit [K03585]
- NGR_c28560: efflux transporter, RND family, MFP subunit [K03585]
- NGR_c35210: hydrophobe/amphiphile efflux-1 HAE1 [K18138]
- NGR_c28570: Acr/RND family efflux transmembrane transporter [K18138]
- NGR_c19600: AcrB/AcrD/AcrF family protein [K18138]
- tolC (NGR_c13520): putative TolC outer membrane protein [K12340]
- lpxA (NGR_c13440): acyl-[acyl-carrier-protein]--UDP-N-acetylglucosamine O-acyltransferase [K00677; EC 2.3.1.129]
- NGR_c09290: lysyl-tRNA synthetase 2 [K14205; EC 2.3.2.3]
